One subsystem of BiGGr 562_16328, a genome-scale metabolic model of Escherichia coli (genome 562.16328): 9 reactions and 13 genes.
The model file names no subsystems; reactions are grouped by the subsystem or pathway that their identifiers have in BiGG, VMH, KEGG or MetaCyc, so a group may be only a fragment of its pathway.

1. alanine racemase, EC 5.1.1.1
   L-alanine <-> D-alanine  (cytosol)
   Genes: HMEHKHHG_03199 or HMEHKHHG_05110

2. D-Amino acid dehydrogenase
   Flavin adenine dinucleotide oxidized + D-alanine + water -> FADH2(2-) + ammonium + pyruvate  (cytosol)
   Genes: HMEHKHHG_03200

3. L-alanine transaminase, EC 2.6.1.2
   2-oxoglutarate(2-) + L-alanine <-> L-glutamate(1-) + pyruvate  (cytosol)
   Genes: HMEHKHHG_01810 or HMEHKHHG_01732

4. aspartate transaminase, EC 2.6.1.1
   2-oxoglutarate(2-) + L-aspartate(1-) <-> L-glutamate(1-) + oxaloacetate(2-)  (cytosol)
   Genes: HMEHKHHG_03634 or HMEHKHHG_05109

5. L-asparaginase, EC 3.5.1.1, 3.5.1.38, 3.5.5.4
   L-asparagine + water -> L-aspartate(1-) + ammonium  (periplasm)
   Genes: HMEHKHHG_01052

6. L-aspartase, EC 4.3.1.1
   L-aspartate(1-) -> fumarate(2-) + ammonium  (cytosol)
   Genes: HMEHKHHG_05014

7. L-asparaginase, EC 3.5.1.1, 3.5.1.38, 3.5.5.4
   L-asparagine + water -> L-aspartate(1-) + ammonium  (cytosol)
   Genes: HMEHKHHG_02547 or HMEHKHHG_03795

8. asparagine synthetase, EC 6.3.1.1, 6.3.5.4
   L-aspartate(1-) + ATP(4-) + ammonium -> adenosine 5'-monophosphate(2-) + L-asparagine + hydron + diphosphate(3-)  (cytosol)
   Genes: HMEHKHHG_00114 or HMEHKHHG_03954

9. asparagine synthase (glutamine-hydrolysing), EC 6.3.5.4
   L-aspartate(1-) + ATP(4-) + L-glutamine + water -> adenosine 5'-monophosphate(2-) + L-asparagine + L-glutamate(1-) + hydron + diphosphate(3-)  (cytosol)
   Genes: HMEHKHHG_03954

Subsystem: Alanine and Aspartate Metabolism